A KEGG organism pathway
Organism: Halomonas sp. 1513 (Prokaryotes > Bacteria > other Gammaproteobacteria > Halomonas)
The steps and any description are KEGG's general ones. This genome's genes are matched to them by orthology.

## Reactions
Urea => CO2. Urea + H2O <=> CO2 + 2 Ammonia (R00131, EC 3.5.1.5). Catalysed by urease subunit alpha: BWR19_11285; urease subunit beta: BWR19_11290; urease subunit gamma: BWR19_11295.
Urea => Urea-1-carboxylate. ATP + Urea + HCO3- <=> ADP + Orthophosphate + Urea-1-carboxylate (R00774, EC 6.3.4.6). Catalysed by urea/guanidine carboxylase: BWR19_05970.
Urea-1-carboxylate => CO2. Urea-1-carboxylate + H2O <=> 2 CO2 + 2 Ammonia (R00005, EC 3.5.1.54). Catalysed by allophanate hydrolase: BWR19_05965.
Urea => HCO3-. Urea + 2 H2O <=> HCO3- + 2 Ammonia (R13420, EC 3.5.1.5). Catalysed by urease subunit alpha: BWR19_11285; urease subunit beta: BWR19_11290; urease subunit gamma: BWR19_11295.
ATP + Guanidine + HCO3- <=> ADP + Orthophosphate + Carboxyguanidine (R13626, EC 6.3.4.26). Catalysed by urea/guanidine carboxylase: BWR19_05970.
Carboxyguanidine + H2O <=> Urea-1-carboxylate + Ammonia (R13628, EC 3.5.1.140). Catalysed by carboxyguanidine deiminase: BWR19_05980; carboxyguanidine deiminase: BWR19_05975.

The pathway described above: Atrazine degradation - Halomonas sp. 1513
KEGG pathway halo00791
Class: Metabolism > Xenobiotics biodegradation and metabolism
